FUCDEGRA-NP in [Clostridium] innocuum
Subsystem of I46 (AGStecher/OMM12-Resource), a genome-scale metabolic model of [Clostridium] innocuum. It holds 4 reactions and 1 gene.

1. 1,2-Ethanediol:NAD+ oxidoreductase, EC 1.1.1.77
   NAD + 1,2-Ethanediol <=> H+ + NADH + Glycolaldehyde  (cytosol)
   Genes: QQR24470_1

2. Propane-1,2-diol:NAD+ oxidoreductase, EC 1.1.1.77
   NAD + 1,2-Propanediol <=> H+ + NADH + L-Lactaldehyde  (cytosol)
   Genes: QQR24470_1

3. (S)-Propane-1,2-diol:NAD+ oxidoreductase, EC 1.1.1.77
   NAD + (2S)-propane-1,2-diol <=> H+ + NADH + L-Lactaldehyde  (cytosol)
   Genes: QQR24470_1

4. (R)-Propane-1,2-diol:NAD+ oxidoreductase, EC 1.1.1.77
   NAD + (R)-1,2-Propanediol <=> H+ + NADH + D-Lactaldehyde  (cytosol)
   Genes: QQR24470_1